Dioxin degradation in Rhodopseudomonas palustris (strain BisA53)
Subsystem of Path2Models BMID000000140246, a genome-scale metabolic model of Rhodopseudomonas palustris (strain BisA53). It holds 7 reactions and 9 genes.
The model assigns no subsystems; reactions are grouped by the KEGG pathway of their KEGG reaction, so a group may be only a fragment of its pathway. Arrows are two-way because the pipeline did not curate directions.

1. acetaldehyde:NAD+ oxidoreductase (CoA-acetylating), EC 1.2.1.10
   H(+) + NADH(2-) + acetyl-CoA(4-) ⇌ CoA + acetaldehyde + NAD(+)  (intracellular)
   Genes: RPE_3692 or MetaCyc_GHR9_1009_MONOMER or MetaCyc_GHR9_2279_MONOMER or MetaCyc_GHR9_3953_MONOMER or MetaCyc_GHR9_4274_MONOMER

2. biphenyl,NADH2:oxygen oxidoreductase (2,3-hydroxylating), EC 1.14.12.18
   H(+) + NADH(2-) + biphenyl + dioxygen ⇌ (1S,2R)-3-phenylcyclohexa-3,5-diene-1,2-diol + NAD(+)  (intracellular)
   Genes: RPE_1676

3. biphenyl,NADH:oxygen oxidoreductase (2,3-hydroxylating), EC 1.14.12.18
   H(+) + biphenyl + dioxygen + NADPH ⇌ (1S,2R)-3-phenylcyclohexa-3,5-diene-1,2-diol + NADP(+)  (intracellular)
   Genes: RPE_1676

4. R05262, EC 1.14.12.18
   H(+) + dioxygen + NADPH + 4-chlorobiphenyl ⇌ NADP(+) + (1S,2R)-3-(4-chlorophenyl)cyclohexa-3,5-diene-1,2-diol  (intracellular)
   Genes: RPE_1676

5. biphenyl,NADH:oxygen oxidoreductase (2,3-hydroxylating), EC 1.14.12.18
   H(+) + NADH(2-) + dioxygen + 4-chlorobiphenyl ⇌ (1S,2R)-3-(4-chlorophenyl)cyclohexa-3,5-diene-1,2-diol + NAD(+)  (intracellular)
   Genes: RPE_1676

6. salicylate,NADH:oxygen oxidoreductase (1-hydroxylating, decarboxylating), EC 1.14.13.1
   2 H(+) + NADH(2-) + salicylate + dioxygen ⇌ CO(2) + catechol + H2O + NAD(+)  (intracellular)
   Genes: RPE_2307 or MetaCyc_GHR9_2327_MONOMER

7. R03966, EC 5.3.2.-, 5.3.2.6
   (3E)-2-oxohex-3-enedioate ⇌ (3E)-2-oxohex-3-enedioate  (intracellular)
   Genes: RPE_0935